AGORA2 Clostridium perfringens E str JGS1987: Vitamin B6 metabolism
Organism: Clostridium perfringens E str JGS1987
6 reactions and 4 genes.

- D-Erythrose 4-phosphate + H2O + NAD+ ⇌ 4-Phospho-D-erythronate + 2 H+ + NADH in the cytosol. Erythrose 4-phosphate dehydrogenase (EC 1.2.1.72), encoded by AC3_RS16515.
- 4-Hydroxy-L-threonine + H+ ⇌ 3-Aminopropane-1,2-diol + CO2 in the cytosol. 4-Hydroxy-L-threonine decarboxylase, encoded by WP_003466816.1 or WP_003461199.1.
- Glyceraldehyde 3-phosphate + L-glutamine + D-ribulose 5-phosphate(2-) → L-glutamate + 3 H2O + H+ + phosphate + Pyridoxal 5-phosphate in the cytosol. Pyridoxine biosynthesis glutamine amidotransferase (EC 2.4.2.-), no gene assigned.
- ATP + Pyridoxamine → ADP + H+ + Pyridoxamine 5-phosphate in the cytosol. Pyridoxamine Kinase (EC 2.7.1.35), encoded by AC3_RS04195.
- ATP + Pyridoxal → ADP + H+ + Pyridoxal 5-phosphate in the cytosol. Pyridoxal Kinase (EC 2.7.1.35), encoded by AC3_RS04195.
- ATP + Pyridoxine → ADP + H+ + Pyridoxine 5-phosphate in the cytosol. Pyridoxine Kinase (EC 2.7.1.35), encoded by AC3_RS04195.